(81) cardiolipin biosynthesis II in an organism or community that the file does not name
Subsystem of Model Exported from COBRA Toolbox (Porthmeus/MeMoMe), a genome-scale metabolic model of an organism or community that the file does not name. It holds 4 reactions.

1. Phosphatidylglycerol synthase (n-C16:0) (rxn09111), EC 2.7.8.5
   Glycerol-3-phosphate + CDP-1,2-dihexadecanoylglycerol => H+ + CMP + Phosphatidylglycerophosphate dihexadecanoyl  (cytosol)

2. isoheptadecanoyl-CDPdiacylglycerol:sn-glycerol-3-phosphate 3-phosphatidyltransferase (rxn10259), EC 2.7.8.5
   Glycerol-3-phosphate + CDP-1,2-diisoheptadecanoylglycerol <=> CMP + Diisoheptadecanoylphosphatidylglycerophosphate  (cytosol)
   Note: GF.2.7.8.5.cpd15795

3. Phosphatidylglycerol synthase (n-C18:0) (rxn09113), EC 2.7.8.5
   CDP-1,2-dioctadecanoylglycerol + Glycerol-3-phosphate <=> CMP + Phosphatidylglycerophosphate dioctadecanoyl  (cytosol)
   Note: GF.LactateTrans

4. anteisoheptadecanoyl-CDPdiacylglycerol:sn-glycerol-3-phosphate 3-phosphatidyltransferase (rxn10260), EC 2.7.8.5
   Glycerol-3-phosphate + CDP-1,2-dianteisoheptadecanoylglycerol <=> CMP + Dianteisoheptadecanoylphosphatidylglycerophosphate  (cytosol)
   Note: GF.2.3.1.157.AmSugars